Cardiolipin Biosynthesis CL(18:2(9Z,11Z)/16:1(9Z)/18:1(9Z)/16:1(9Z)) (SMP0216459)

Organism: Homo sapiens
Category: Metabolite Pathway / Metabolic

Summary:
Cardiolipin (CL) is an important component of the inner mitochondrial membrane where it constitutes about 20% of the total lipid composition. It is essential for the optimal function of numerous enzymes that are involved in mitochondrial energy metabolism (Wikipedia). Cardiolipin biosynthesis occurs mainly in the mitochondria, but there also exists an alternative synthesis route for CDP-diacylglycerol that takes place in the endoplasmic reticulum. This second route may supplement this pathway. All membrane-localized enzymes are coloured dark green in the image. First, dihydroxyacetone phosphate (or glycerone phosphate) from glycolysis is used by the cytosolic enzyme glycerol-3-phosphate dehydrogenase [NAD(+)] to synthesize sn-glycerol 3-phosphate. Second, the mitochondrial outer membrane enzyme glycerol-3-phosphate acyltransferase esterifies an acyl-group to the sn-1 position of sn-glycerol 3-phosphate to form 1-acyl-sn-glycerol 3-phosphate (lysophosphatidic acid or LPA). Third, the enzyme 1-acyl-sn-glycerol-3-phosphate acyltransferase converts LPA into phosphatidic acid (PA or 1,2-diacyl-sn-glycerol 3-phosphate) by esterifying an acyl-group to the sn-2 position of the glycerol backbone. PA is then transferred to the inner mitochondrial membrane to continue cardiolipin synthesis. Fourth, magnesium-dependent phosphatidate cytidylyltransferase catalyzes the conversion of PA into CDP-diacylglycerol. Fifth, CDP-diacylglycerol--glycerol-3-phosphate 3-phosphatidyltransferase synthesizes phosphatidylglycerophosphate (PGP). Sixth, phosphatidylglycerophosphatase and protein-tyrosine phosphatase dephosphorylates PGP to form phosphatidylglycerol (PG). Last, cardiolipin synthase catalyzes the synthesis of cardiolipin by transferring a phosphatidyl group from a second CDP-diacylglycerol to PG. It requires a divalent metal cation cofactor.

Reactions among these elements:
1. Dihydroxyacetone phosphate + NADH => Glycerol 3-phosphate + NAD; enzyme: Glycerol-3-phosphate dehydrogenase [NAD(+)], cytoplasmic (GPD1)

Proteins:
Glycerol-3-phosphate dehydrogenase [NAD(+)], cytoplasmic (GPD1, P21695); 1-Acyl-sn-glycerol-3-phosphate acyltransferase epsilon (AGPAT5, Q9NUQ2); Phosphatidate cytidylyltransferase 2 (CDS2, O95674); CDP-diacylglycerol--glycerol-3-phosphate 3-phosphatidyltransferase, mitochondrial (PGS1, Q32NB8); Phosphatidylglycerophosphatase and protein-tyrosine phosphatase 1 (PTPMT1, Q8WUK0); Cardiolipin synthase (CRLS1, Q9UJA2); Glycerol-3-phosphate acyltransferase

Genes in the diagram:
GPAM

Metabolites:
(9Z,11Z)-Octadecadienoyl-CoA; CDP-DG(18:1(9Z)/16:1(9Z)); Coenzyme A; Cytidine monophosphate; Cytidine triphosphate; Dihydroxyacetone phosphate; Glycerol 3-phosphate; Hydrogen Ion; NAD; NADH; Palmitoleyl-CoA; PG(16:0/16:0); Phosphate; Pyrophosphate; Water

References:
PMID 16678169, PMID 21173190, PMID 22409430, PMID 16460752, PMID 24549054, PMID 7772607, PMID 14702039, PMID 17974005